A KEGG organism pathway
Organism: Vibrio parahaemolyticus BB22OP (Prokaryotes > Bacteria > other Gammaproteobacteria > Vibrio)
Projected from a reference pathway through KEGG orthologs, so not all of it need apply to this organism.

Genes:
- VPBB_1945: Endonuclease III [K10773; EC 3.2.2.-, 4.2.99.18]
- VPBB_0477: Uracil-DNA glycosylase, family 1 [K03648; EC 3.2.2.27]
- VPBB_2446: A/G-specific adenine glycosylase [K03575; EC 3.2.2.31]
- VPBB_0196: Formamidopyrimidine-DNA glycosylase [K10563; EC 3.2.2.23, 4.2.99.18]
- VPBB_A0038: ADA regulatory protein [K13529; EC 3.2.2.21]
- VPBB_1105: DNA-3-methyladenine glycosylase [K01246; EC 3.2.2.20]
- VPBB_0954: Exodeoxyribonuclease III [K01142; EC 3.1.11.2]
- VPBB_0476: Endonuclease IV [K01151; EC 3.1.21.2]
- VPBB_0099: DNA polymerase I [K02335; EC 2.7.7.7]
- VPBB_0488: Single-stranded-DNA-specific exonuclease RecJ [K07462; EC 3.1.-.-]
- VPBB_0763: DNA ligase [K01972; EC 6.5.1.2]

This pathway is Base excision repair - Vibrio parahaemolyticus BB22OP.
KEGG pathway vpb03410
Class: Genetic Information Processing > Replication and repair
